Path2Models BMID000000141478: genome-scale metabolic model of Acinetobacter baumannii (strain ATCC 17978 / NCDC KC 755)
Generated automatically from KEGG and MetaCyc with the SuBliMinaL Toolbox for the Path2Models project (PMID 24180668). The file also holds 1989 placeholder transport steps without genes, one for each metabolite, which are not listed.

The model has 2026 reactions, 3916 metabolites and 1576 genes. Metabolites by compartment: intracellular 1942, extracellular 1941, biomass 33.
The model assigns no subsystems; reactions are grouped by the KEGG pathway of their KEGG reaction, so a group may be only a fragment of its pathway. Arrows are two-way because the pipeline did not curate directions.

Subsystems (reactions, genes):
- Reactions with no subsystem: 761, 515
- Purine metabolism: 97, 122
- Arginine and proline metabolism: 53, 93
- Pyrimidine metabolism: 53, 56
- Fatty acid biosynthesis: 45, 25
- Pyruvate metabolism: 41, 80
- Fatty acid degradation: 38, 50
- Cysteine and methionine metabolism: 36, 45
- Phenylalanine, tyrosine and tryptophan biosynthesis: 35, 47
- Glycolysis / Gluconeogenesis: 34, 61
- Glycine, serine and threonine metabolism: 34, 65
- Alanine, aspartate and glutamate metabolism: 32, 61
- Butanoate metabolism: 30, 54
- Porphyrin and chlorophyll metabolism: 30, 33
- Folate biosynthesis: 29, 31
- Valine, leucine and isoleucine degradation: 28, 35
- Glyoxylate and dicarboxylate metabolism: 28, 61
- Carbon fixation pathways in prokaryotes: 27, 79
- Glycerophospholipid metabolism: 27, 34
- Phenylalanine metabolism: 27, 48
- Nicotinate and nicotinamide metabolism: 27, 29
- Methane metabolism: 26, 52
- One carbon pool by folate: 26, 26
- Pentose phosphate pathway: 25, 40
- Citrate cycle (TCA cycle): 25, 45
- Amino sugar and nucleotide sugar metabolism: 25, 36
- Fatty acid elongation: 25, 29
- Aminoacyl-tRNA biosynthesis: 25, 54
- Biosynthesis of unsaturated fatty acids: 24, 25
- Valine, leucine and isoleucine biosynthesis: 24, 27
- Benzoate degradation: 23, 62
- Tryptophan metabolism: 22, 29
- Ubiquinone and other terpenoid-quinone biosynthesis: 22, 18
- Histidine metabolism: 22, 31
- Propanoate metabolism: 20, 35
- Tyrosine metabolism: 20, 27
- Pantothenate and CoA biosynthesis: 20, 35
- Carbon fixation in photosynthetic organisms: 19, 35
- Terpenoid backbone biosynthesis: 18, 25
- Biotin metabolism: 18, 21
- Nitrogen metabolism: 17, 31
- Fructose and mannose metabolism: 16, 16
- Lysine biosynthesis: 16, 35
- Glutathione metabolism: 16, 28
- Sulfur metabolism: 15, 24
- Geraniol degradation: 15, 18
- Chlorocyclohexane and chlorobenzene degradation: 15, 8
- Vitamin B6 metabolism: 15, 11
- Peptidoglycan biosynthesis: 14, 22
- Fluorobenzoate degradation: 13, 7
- Lipopolysaccharide biosynthesis: 12, 23
- alpha-Linolenic acid metabolism: 12, 22
- Xylene degradation: 12, 14
- Thiamine metabolism: 12, 15
- Glycerolipid metabolism: 11, 12
- beta-Alanine metabolism: 11, 15
- Riboflavin metabolism: 11, 13
- Aminobenzoate degradation: 10, 27
- Inositol phosphate metabolism: 9, 9
- Lysine degradation: 9, 24
- Selenocompound metabolism: 9, 13
- Toluene degradation: 9, 15
- Ascorbate and aldarate metabolism: 8, 9
- Styrene degradation: 8, 9
- Chloroalkane and chloroalkene degradation: 8, 7
- Starch and sucrose metabolism: 7, 10
- D-Glutamine and D-glutamate metabolism: 7, 27
- Taurine and hypotaurine metabolism: 6, 13
- Ether lipid metabolism: 6, 3
- Dioxin degradation: 6, 10
- Steroid hormone biosynthesis: 6, 1
- Steroid degradation: 6, 1
- Cyanoamino acid metabolism: 5, 6
- C5-Branched dibasic acid metabolism: 5, 9
- Limonene and pinene degradation: 5, 9
- Phenylpropanoid biosynthesis: 5, 3
- Galactose metabolism: 4, 7
- Pentose and glucuronate interconversions: 4, 8
- Synthesis and degradation of ketone bodies: 4, 9
- Tropane, piperidine and pyridine alkaloid biosynthesis: 4, 5
- Polycyclic aromatic hydrocarbon degradation: 4, 4
- Phosphonate and phosphinate metabolism: 4, 5
- Arachidonic acid metabolism: 4, 4
- Linoleic acid metabolism: 4, 8
- Lipoic acid metabolism: 4, 2
- Biosynthesis of siderophore group nonribosomal peptides: 3, 8
- Glucosinolate biosynthesis: 3, 3
- Isoquinoline alkaloid biosynthesis: 3, 5
- Caprolactam degradation: 3, 6
- Streptomycin biosynthesis: 3, 3
- Nitrotoluene degradation: 3, 1
- Atrazine degradation: 2, 9
- Penicillin and cephalosporin biosynthesis: 2, 3
- Novobiocin biosynthesis: 2, 4
- D-Alanine metabolism: 2, 7
- Naphthalene degradation: 2, 3
- Ethylbenzene degradation: 2, 7
- Butirosin and neomycin biosynthesis: 2, 3
- Retinol metabolism: 2, 2
- Benzoxazinoid biosynthesis: 1, 4
- Tetracycline biosynthesis: 1, 5
- Aflatoxin biosynthesis: 1, 5
- Biosynthesis of type II polyketide products: 1, 1
- Zeatin biosynthesis: 1, 1
- Biosynthesis of ansamycins: 1, 3
- Bisphenol degradation: 1, 1

Biomass reaction BIOMASS_REACTION: glycine + L-tyrosine zwitterion + L-aspartate(1-) + L-lysinium(1+) + L-threonine zwitterion + L-isoleucine zwitterion + L-leucine zwitterion + L-valine zwitterion + L-argininium(1+) + L-asparagine zwitterion + glutamate(1-) + L-glutamine zwitterion + L-proline + L-histidine zwitterion + L-alanine zwitterion + L-serine + L-cysteine zwitterion + L-methionine zwitterion + L-phenylalanine + L-tryptophan zwitterion + AMP + GMP(3-) + CMP + UMP(2-) + dAMP + dGMP(2-) + dCMP(2-) + dTMP + glycogen + ATP => ADP + phosphate + biomass